A KEGG organism pathway
Organism: Thalassospira sp. A40-3 (Prokaryotes > Bacteria > Alphaproteobacteria > Thalassospira)
Derived from the reference map by orthology, which does not show that the pathway is active here.
Only part of this genome's gene assignments is listed here.

Interactions and regulation (reference wiring, genes placed by orthology):
- IT893_03620 [cheA] activates IT893_03635 [cheB] by phosphorylation.
- IT893_03635 [cheB] activates and inhibits IT893_04655 [mcp]/IT893_08860 [mcp]/IT893_10270 [mcp] by demethylation.
- IT893_04655 [mcp]/IT893_08860 [mcp]/IT893_10270 [mcp] activates IT893_03620 [cheA].
- IT893_03640 [cheR] activates and inhibits IT893_04655 [mcp]/IT893_08860 [mcp]/IT893_10270 [mcp] by methylation.
- D-Ribose activates IT893_02610 [rbsB] group (IT893_02610 [rbsB], IT893_08680 [rbsB], IT893_14970 [rbsB], IT893_14980 [rbsB]).
- Dipeptide activates IT893_03355 [dppA].

Genes:
- IT893_03640: protein-glutamate O-methyltransferase CheR [K00575; EC 2.1.1.80]
- fliG (IT893_07750): flagellar motor switch protein FliG [K02410]
- fliM (IT893_03860): flagellar motor switch protein FliM [K02416]
- fliN (IT893_03730): flagellar motor switch protein FliN [K02417]
- fliN (IT893_05935): flagellar motor switch protein FliN [K02417]
- IT893_04655: HAMP domain-containing protein [K03406]
- IT893_08860: HAMP domain-containing protein [K03406]
- IT893_10270: HAMP domain-containing protein [K03406]
- IT893_03620: chemotaxis protein CheW [K03407; EC 2.7.13.3]
- IT893_03635: response regulator [K03412; EC 3.1.1.61, 3.5.1.44]
- IT893_02610: ABC transporter substrate-binding protein [K10439]
- IT893_08680: substrate-binding domain-containing protein [K10439]
- IT893_14970: sugar-binding protein [K10439]
- IT893_14980: substrate-binding domain-containing protein [K10439]
- IT893_03355: ABC transporter substrate-binding protein [K12368]

The pathway described above: Bacterial chemotaxis - Thalassospira sp. A40-3
KEGG pathway thai02030
Class: Cellular Processes > Cell motility

Chemotaxis is the process by which cells sense chemical gradients in their environment and then move towards more favorable conditions. In chemotaxis, events at the receptors control autophosphorylation of the CheA histidine kinase, and the phosphohistidine is the substrate for the response regulator CheY, which catalyzes the transfer of the phosphoryl group to a conserved aspartate. The resulting CheY-P can interact with the switch mechanism in the motor. This interaction causes a change in behavior, such as in direction or speed of rotation of flagella.
